2702.483 (emmamglass/bacterialvaginosis_interactions): One carbon pool by folate
Organism: Gardnerella vaginalis
14 reactions and 9 genes.
The model file names no subsystems; reactions are grouped by the subsystem or pathway that their identifiers have in BiGG, VMH, KEGG or MetaCyc, so a group may be only a fragment of its pathway.
Identifiers like lpil:LIP_0154 are KEGG genes, often of other species, which seem to stand in for this genome's matching genes.

1. 5-Formyltetrahydrofolate Cyclo-Ligase (rxn32228_c), EC 6.3.3.2
   5-Formyltetrahydrofolate + ATP → 5-10-Methenyltetrahydrofolate + ADP + Phosphate  (cytosol)
   Genes: lpil:LIP_0154

2. Methenyltetrahydrofolate Cyclohydrolase (rxn35246_c), EC 3.5.4.9
   H+ + 10-Formyltetrahydrofolate ⇌ H2O + 5-10-Methenyltetrahydrofolate  (cytosol)
   Genes: gvg:HMPREF0421_20985

3. Methylenetetrahydrofolate Dehydrogenase (Nadp+) (rxn32777_c), EC 1.5.1.5
   NADPH + 5-10-Methenyltetrahydrofolate ⇌ NADP + 5-10-Methylenetetrahydrofolate  (cytosol)
   Genes: gvg:HMPREF0421_20985

4. 5-Methyltetrahydrofolate:Nad+ Oxidoreductase (rxn35346_c), EC 1.5.1.20
   5-10-Methylenetetrahydrofolate + NADH + H+ ⇌ 5-Methyltetrahydrofolate + NAD  (cytosol)
   Genes: gvh:HMPREF9231_0818

5. 5,10-methylenetetrahydrofolate reductase (FADH)-(NADP) (rxn31870_c), EC 1.5.1.20
   NADPH + H+ + 5-10-Methylenetetrahydrofolate ⇌ NADP + 5-Methyltetrahydrofolate  (cytosol)
   Genes: gvh:HMPREF9231_0818

6. N2-Formyl-N1-(5-phospho-D-ribosyl)glycinamide formyltransferase (rxn35343_c), EC 2.1.2.2
   2 H+ + Tetrahydrofolate + N-Formyl-GAR ⇌ GAR + H2O + 5-10-Methenyltetrahydrofolate  (cytosol)
   Genes: gvg:HMPREF0421_20872

7. 10-Formyltetrahydrofolate:L-methionyl-tRNA N-formyltransferase (rxn30128_c), EC 2.1.2.9
   10-Formyltetrahydrofolate + L-Methionyl-tRNA ⇌ Tetrahydrofolate + N-Formylmethionyl-tRNA + H+  (cytosol)
   Genes: tmr:Tmar_0918 or exm:U719_10860 or gvg:HMPREF0421_20794

8. 5,6,7,8-Tetrahydrofolate:Nadp+ Oxidoreductase (rxn12649_c), EC 1.5.1.3
   Folate + 2 NADPH + 2 H+ ⇌ 2 NADP + Tetrahydrofolate  (cytosol)
   Genes: gvg:HMPREF0421_20548

9. 5,6,7,8-tetrahydrofolate:NADP+ oxidoreductase (rxn30104_c), EC 1.5.1.3
   NADP + Tetrahydrofolate ⇌ NADPH + H+ + Dihydrofolate  (cytosol)
   Genes: gvg:HMPREF0421_20548

10. Dihydrofolate:NAD+ oxidoreductase (rxn01601_c), EC 1.5.1.3
   Dihydrofolate + NAD ⇌ NADH + H+ + Folate  (cytosol)
   Genes: gvg:HMPREF0421_20548

11. 5,6,7,8-Tetrahydrofolate:NAD+ oxidoreductase (rxn14120_c), EC 1.5.1.3
   2 NAD + Tetrahydrofolate ⇌ 2 NADH + 2 H+ + Folate  (cytosol)
   Genes: gvg:HMPREF0421_20548

12. Dihydrofolate:NADP+ oxidoreductase (rxn01602_c), EC 1.5.1.3
   NADP + Dihydrofolate ⇌ NADPH + H+ + Folate  (cytosol)
   Genes: gvg:HMPREF0421_20548

13. 5,6,7,8-Tetrahydrofolate:NAD+ oxidoreductase (rxn32434_c), EC 1.5.1.3
   NADH + H+ + Dihydrofolate ⇌ NAD + Tetrahydrofolate  (cytosol)
   Genes: gvg:HMPREF0421_20548

14. Formate--Tetrahydrofolate Ligase (rxn31923_c), EC 6.3.4.3
   ATP + Formate + Tetrahydrofolate ⇌ ADP + Phosphate + 10-Formyltetrahydrofolate  (cytosol)
   Genes: gvg:HMPREF0421_20275